Lactobacillus casei strain DPC6800 (Tjmoutinho/Lactobacillus): Starch and sucrose metabolism
Organism: Lacticaseibacillus casei
11 reactions and 18 genes.
The model file names no subsystems; reactions are grouped by the subsystem or pathway that their identifiers have in BiGG, VMH, KEGG or MetaCyc, so a group may be only a fragment of its pathway.

1. ATP:alpha-D-glucose-1-phosphate adenylyltransferase (rxn00695_c), EC 2.7.7.27
   ATP + Glucose-1-phosphate ⇌ PPi + ADPglucose  (cytosol)
   Genes: 1582__SBML_DOT/SBML_DOT__peg_._2068 and 1582__SBML_DOT/SBML_DOT__peg_._2069

2. alpha,alpha-Trehalose:orthophosphate beta-D-glucosyltransferase (rxn01966_c), EC 2.4.1.64
   Phosphate + TRHL ⇌ D-Glucose + beta-D-Glucose 1-phosphate  (cytosol)
   Genes: 1582__SBML_DOT/SBML_DOT__peg_._1229

3. Maltose:phosphate 1-beta-D-glucosyltransferase (rxn01132_c), EC 2.4.1.8
   Phosphate + Maltose ⇌ D-Glucose + beta-D-Glucose 1-phosphate  (cytosol)
   Genes: 1582__SBML_DOT/SBML_DOT__peg_._1229

4. alpha,alpha-Trehalose-6-phosphate phosphoglucohydrolase (rxn00606_c), EC 3.2.1.122, 3.2.1.93
   H2O + Trehalose 6-phosphate ⇌ D-Glucose + D-glucose-6-phosphate  (cytosol)
   Genes: 1582__SBML_DOT/SBML_DOT__peg_._1000 or 1582__SBML_DOT/SBML_DOT__peg_._1001 or 1582__SBML_DOT/SBML_DOT__peg_._2003 or 1582__SBML_DOT/SBML_DOT__peg_._843

5. Maltodextrin glucosidase (maltotriose) (rxn05746_c), EC 2.4.1.8, 3.2.1.20
   H2O + Amylotriose ⇌ D-Glucose + Maltose  (cytosol)
   Genes: 1582__SBML_DOT/SBML_DOT__peg_._1231 or 1582__SBML_DOT/SBML_DOT__peg_._519

6. maltose glucohydrolase (rxn00022_c), EC 3.2.1.20
   H2O + Maltose → 2 D-Glucose  (cytosol)
   Genes: (1582__SBML_DOT/SBML_DOT__peg_._1231 or 1582__SBML_DOT/SBML_DOT__peg_._519) or 1582__SBML_DOT/SBML_DOT__peg_._2005 or 1582__SBML_DOT/SBML_DOT__peg_._529

7. beta-D-Glucose 1-phosphate 1,6-phosphomutase (rxn01967_c), EC 5.4.2.6
   beta-D-Glucose 1-phosphate ⇌ beta-D-Glucose 6-phosphate  (cytosol)
   Genes: 1582__SBML_DOT/SBML_DOT__peg_._1228 or 1582__SBML_DOT/SBML_DOT__peg_._1228

8. cellobiose glucohydrolase (rxn00020_c), EC 3.2.1.21
   H2O + CELB → 2 beta-D-Glucose  (cytosol)
   Genes: 1582__SBML_DOT/SBML_DOT__peg_._1967 or 1582__SBML_DOT/SBML_DOT__peg_._3139 or 1582__SBML_DOT/SBML_DOT__peg_._3140 or 1582__SBML_DOT/SBML_DOT__peg_._3141

9. 3-phospho-D-glyceroyl-phosphate:alpha-D-glucose-1-phosphate 6-phosphotransferase (rxn01215_c), EC 2.7.1.106
   H+ + Glucose-1-phosphate + 1,3-Bisphospho-D-glycerate ⇌ 3-Phosphoglycerate + alpha-D-glucose-1,6-biphosphate  (cytosol)
   Genes: 1582__SBML_DOT/SBML_DOT__peg_._2423

10. Maltose-6'-phosphate 6-phosphoglucohydrolase (rxn00607_c), EC 3.2.1.122
   H2O + maltose-6-phosphate → D-Glucose + D-glucose-6-phosphate  (cytosol)
   Genes: 1582__SBML_DOT/SBML_DOT__peg_._488

11. cellobiose glucohydrolase (rxn00222_c), EC 3.2.1.21, 3.2.1.74
   H2O + CELB → 2 D-Glucose  (cytosol)
   Genes: 1582__SBML_DOT/SBML_DOT__peg_._1967 or 1582__SBML_DOT/SBML_DOT__peg_._3139 or 1582__SBML_DOT/SBML_DOT__peg_._3140 or 1582__SBML_DOT/SBML_DOT__peg_._3141